Gut microbiome atlas model msp_0946: Cysteine and methionine metabolism
Organism: Collinsella intestinalis (metagenomic species pangenome msp_0946)
27 reactions.
The model file names no subsystems; reactions are grouped by the subsystem or pathway that their identifiers have in BiGG, VMH, KEGG or MetaCyc, so a group may be only a fragment of its pathway.

reaction | equation | compartment | EC | gene rule | PMID
serine O-acetyltransferase | Acetyl-CoA + L-Serine → CoA + O-Acetyl-L-serine | cytosol | 2.3.1.30 | - | -
O3-Acetyl-L-serine acetate-lyase (adding hydrogen sulfide) | H2S + O-Acetyl-L-serine → Acetate + H+ + L-Cysteine | cytosol | 2.5.1.47, 2.5.1.65, 4.2.99.8 | - | -
O-Acetyl-L-homoserine succinate-lyase (adding cysteine) | L-Cysteine + O-Acetyl-L-homoserine ⇌ Acetate + Cystathionine | cytosol | 2.5.1.49, 4.2.99.9 | - | -
L-Cysteine L-homocysteine-lyase (deaminating) | H2O + L-Cysteine → NH3 + Pyruvate + H2S | cytosol | 4.1.99.1, 4.4.1.1, 4.4.1.8 | - | -
L-Cystine Lysteine-lyase (deaminating) | H2O + L-Cystine ⇌ NH3 + Pyruvate + Thiocysteine | cytosol | 4.4.1.1, 4.4.1.8 | - | -
O-Acetyl-L-homoserine acetate-lyase (adding methanethiol) | H2S + O-Acetyl-L-homoserine → Acetate + H+ + Homocysteine | cytosol | 2.5.1.49, 4.2.99.8, 4.2.99.10 | - | -
S-Adenosyl-L-homocysteine hydrolase | Adenosine + Homocysteine → H2O + S-Adenosyl-homocysteine | cytosol | 3.3.1.1 | - | -
S-Adenosyl-L-homocysteine homocysteinylribohydrolase | H2O + S-Adenosyl-homocysteine ⇌ Adenine + S-Ribosylhomocysteine | cytosol | 3.2.2.9 | - | -
Methylthioadenosine methylthioribohydrolase | H2O + 5-Methylthioadenosine ⇌ Adenine + 5-Methylthio-D-ribose | cytosol | 3.2.2.16, 3.2.2.9 | - | -
5-Methyltetrahydrofolate:L-homocysteine S-methyltransferase | 5-Methyltetrahydrofolate + Homocysteine → L-Methionine + Tetrahydrofolate | cytosol | 2.1.1.13, 2.1.1.14 | - | -
ATP:L-methione S-adenosyltransferase | H2O + ATP + L-Methionine ⇌ Phosphate + PPi + S-Adenosyl-L-methionine | cytosol | 2.5.1.6 | - | -
S-Adenosyl-L-methionine:DNA (cytosine-5-)-methyltransferase | S-Adenosyl-L-methionine + DNA cytosine → S-Adenosyl-homocysteine + H+ + DNA 5-methylcytosine | cytosol | 2.1.1.37 | - | -
L-Methionine methanethiol-lyase (deaminating) | H2O + L-Methionine ⇌ NH3 + 2-Oxobutyrate + MTTL | cytosol | 4.4.1.11 | - | -
2-keto-4-methylthiobutyrate transamination | L-Glutamate + 4-methylthio 2-oxobutyrate ⇌ 2-Oxoglutarate + L-Methionine | cytosol | 2.6.1.5, 2.6.1.57 | - | -
L-Cysteine:2-oxoglutarate aminotransferase | 2-Oxoglutarate + L-Cysteine ⇌ L-Glutamate + Mercaptopyruvate | cytosol | 2.6.1.3, 2.6.1.1 | - | -
L-Cysteate:2-oxoglutarate aminotransferase | 2-Oxoglutarate + L-Cysteate ⇌ L-Glutamate + 3-Sulfopyruvate | cytosol | 2.6.1.1 | - | -
3-Sulfino-L-alanine:2-oxoglutarate aminotransferase | L-Glutamate + 3-Sulfinopyruvate → 2-Oxoglutarate + 3-Sulfinoalanine | cytosol | 2.6.1.1 | - | -
3-Mercaptolactate:NAD+ oxidoreductase | NADH + H+ + Mercaptopyruvate → NAD + 3-Mercaptolactate | cytosol | 1.1.1.27 | - | -
5-Methyltetrahydropteroyltri-L-glutamate:L-homocysteine | 5-Methyltetrahydropteroyltri-L-glutamate + Homocysteine → L-Methionine + Tetrahydropteroyltri-L-glutamate | cytosol | 2.1.1.14 | - | -
O-Succinyl-L-homoserine succinate-lyase (adding cysteine) | H2S + O-Succinyl-L-homoserine → Succinate + H+ + Homocysteine | cytosol | 2.5.1.48, 4.2.99.9, 2.5.1.- | - | -
L-Serine hydro-lyase (deaminating) | L-Serine ⇌ H2O + Dehydroalanine | cytosol | 4.3.1.17 | - | -
Acetyl-CoA:L-homoserine O-acetyltransferase | Acetyl-CoA + L-Homoserine → CoA + O-Acetyl-L-homoserine | cytosol | 2.3.1.31 | - | -
O-Acetyl-L-homoserine acetate-lyase (adding methanethiol) | H2S2O3 + O-Acetyl-L-homoserine + trdrd → Acetate + Sulfite + Homocysteine + trdox | cytosol | 2.5.1.49 | - | -
Succinyl-CoA:L-homoserine O-succinyltransferase | Succinyl-CoA + L-Homoserine → CoA + O-Succinyl-L-homoserine | cytosol | 2.3.1.46 | - | -
O-Succinyl-L-homoserine succinate-lyase (adding cysteine) | H2O + O-Succinyl-L-homoserine → NH3 + Succinate + H+ + 2-Oxobutyrate | cytosol | 2.5.1.48, 4.2.99.9 | - | -
S-Adenosylmethioninamine:putrescine 3-aminopropyltransferase | Putrescine + S-Adenosylmethioninamine → H+ + 5-Methylthioadenosine + Spermidine | cytosol | 2.5.1.16 | - | -
S-Adenosylmethioninamine:putrescine 3-aminopropyltransferase | Spermidine + S-Adenosylmethioninamine → H+ + 5-Methylthioadenosine + Spermine | cytosol | 2.5.1.16, 2.5.1.22 | - | -